glycine biosynthesis II in Hydrobacter penzbergensis
Subsystem of 1235997.0 (lanl/friendlyNets), a genome-scale metabolic model of Hydrobacter penzbergensis. It holds 3 reactions.
The model file names no subsystems; reactions are grouped by the subsystem or pathway that their identifiers have in BiGG, VMH, KEGG or MetaCyc, so a group may be only a fragment of its pathway.

1. RXN-8629 (rxn25042_c0), EC 1.8.1.4
   DIHYDROLIPOYL-GCVH + NAD → PROTEIN-LIPOYLLYSINE + NADH + H+  (cytosol)

2. glycine:H-protein-lipoyllysine oxidoreductase (decarboxylating, acceptor-amino-methylating) (rxn19764_c0), EC 1.4.4.2
   Glycine + H+ + PROTEIN-LIPOYLLYSINE → CO2 + AMINOMETHYLDIHYDROLIPOYL-GCVH  (cytosol)

3. [protein]-8-S-aminomethyldihydrolipoyllysine:tetrahydrofolate aminomethyltransferase (ammonia-forming) (rxn19766_c0), EC 2.1.2.10
   AMINOMETHYLDIHYDROLIPOYL-GCVH + Tetrahydrofolate → NH3 + 5-10-Methylenetetrahydrofolate + DIHYDROLIPOYL-GCVH  (cytosol)